EMBL GEMs Clostridium ventriculi 2789STDY5834858: Reactions with no subsystem
Organism: Clostridium ventriculi 2789STDY5834858
11 reactions and 9 genes.

- NAD+ + 1-Propanol <=> H+ + NADH + Propanal in the cytosol. Alcohol dehydrogenase (propanol) (EC 1.1.1.202), encoded by WP_055258844.1.
- L-Cysteine + H+ + NADPH => L-Alanine + Hydrogen sulfide + NADP+ in the cytosol. Cysteine lyase (nadph), encoded by WP_055259138.1.
- 0.000215957 10-Formyltetrahydrofolate + 0.497466 L-Alanine + 0.000215957 S-Adenosyl-L-methionine + 0.286451 L-Arginine + 0.233442 L-Asparagine + 0.233442 L-Aspartate + 52.4155 ATP + 0.00504062 Calcium + 0.00504062 Chloride + 0.000557809 CoA + 9.68419e-05 Co2+ + 0.129292 CTP + 0.000686609 Cu2+ + 0.0886878 L-Cysteine + 0.0253397 DATP + 0.0261638 DCTP + 0.0261638 DGTP + 0.0253397 DTTP + 0.000215957 FAD + 0.00650293 Fe2+ + 0.00756142 Fe3+ + 0.254849 L-Glutamine + 0.254849 L-Glutamate + 0.59329 Glycine + 0.208303 GTP + 47.0666 H2O + 0.0917461 L-Histidine + 0.281354 L-Isoleucine + 0.189029 Potassium + 0.436303 L-Leucine + 0.332324 L-Lysine + 0.148832 L-Methionine + 0.00840103 Magnesium + 0.000215957 5,10-Methylenetetrahydrofolate + 0.000669178 Mn2+ + 9.68419e-05 Menaquinol 8 + 0.00177318 NAD+ + 0.000432883 NADP+ + 0.179414 L-Phenylalanine + 0.214074 L-Proline + 0.000215957 Pyridoxal 5'-phosphate + 0.000215957 Riboflavin + 0.208977 L-Serine + 0.004201 Sulfate + 0.000215957 5,6,7,8-Tetrahydrofolate + 0.000215957 Thiamine diphosphate + 0.245675 L-Threonine + 0.0550478 L-Tryptophan + 0.133541 L-Tyrosine + 0.0968419 Undecaprenyl-diphospho-N-acetylmuramoyl-(N-acetylglucosamine)-L-ala-D-glu-meso-2,6-diaminopimeloyl-D-ala-D-ala + 0.139553 UTP + 0.409798 L-Valine + 0.000330231 Zinc => 52.2462 ADP + 52.2462 H+ + 52.242 Phosphate + 0.749462 Diphosphate in the cytosol. Biomass reaction, no gene assigned.
- Reduced FMN + NADP+ => FMN + H+ + NADPH in the cytosol. NAD(P)H-flavin oxidoreductase (EC 1.5.1.39), no gene assigned.
- Oxidized glutathione + 2 H2O <=> 2 Reduced glutathione + Hydrogen peroxide in the extracellular space. Glutathione peroxidase, encoded by WP_055258934.1.
- Acetoacetyl-CoA + H+ + NADH <=> NAD+ + S 3 Hydroxybutyryl CoA in the cytosol. 3 hydroxyacyl CoA dehydrogenase  acetoacetyl CoA, encoded by WP_055260110.1.
- S 3 Hydroxybutyryl CoA <=> Crotonoyl-CoA + H2O in the cytosol. 3 hydroxyacyl CoA dehydratase  3 hydroxybutanoyl CoA, no gene assigned.
- H+ + NADH + O2 => Hydrogen peroxide + NAD+ in the cytosol. NADH oxidase (EC 1.6.3.3), encoded by WP_055257334.1 and WP_055257335.1.
- 2 S-Adenosyl-L-methionine + Coproporphyrinogen III + 2 NADPH + 2 Ferredoxin (oxidized form 4:2) => 2 CO2 + 2 5'-Deoxyadenosine + 2 H+ + 2 L-Methionine + 2 NADP+ + Protoporphyrinogen IX + 2 Ferredoxin (reduced form 4:2) in the cytosol. Oxygen Independent coproporphyrinogen-III oxidase, encoded by WP_055259348.1.
- H+ + NADH + 2 NADP+ + Ferredoxin (reduced form 4:2) => NAD+ + 2 NADPH + Ferredoxin (oxidized form 4:2) in the cytosol. Ferredoxin : nadp reductase, encoded by WP_055260049.1.
- CoA + Pyruvate + Ferredoxin (oxidized form 4:2) <=> Acetyl-CoA + CO2 + H+ + Ferredoxin (reduced form 4:2) in the cytosol. Pyruvate synthase, encoded by WP_055259386.1.